A KEGG organism pathway
Organism: Thermotoga sp. Cell2 (Prokaryotes > Bacteria > Thermotogota > Thermotoga)
Genes are placed on KEGG's reference pathway by orthology. The organism may not use every step.
Only part of this genome's gene assignments is listed here.

Genes
- CELL2_06390: preprotein translocase subunit SecA [K03070; EC 7.4.2.8]
- secY (CELL2_06830): preprotein translocase subunit SecY [K03076]
- CELL2_06420: signal peptidase I [K03100; EC 3.4.21.89]
- CELL2_02460: lipoprotein signal peptidase [K03101; EC 3.4.23.36]
- CELL2_06455: signal recognition particle protein Srp54 [K03106; EC 3.6.5.4]

The pathway described above: Protein export - Thermotoga sp. Cell2
KEGG pathway thz03060
Class: Genetic Information Processing > Folding, sorting and degradation

The protein export is the active transport of proteins from the cytoplasm to the exterior of the cell, or to the periplasmic compartment in Gram-negative bacteria. The sec dependent pathway is the general protein export system that transports newly synthesized proteins into or across the cell membrane. The translocation channel is formed from a conserved trimeric membrane protein complex, called the Sec61/SecY complex. The twin-arginine translocation (Tat) pathway is another protein transport system that transports folded proteins in bacteria, archaea, and chloroplasts. Many Tat systems comprise three functionally different membrane proteins, TatA, TatB, and TatC, but TatA and TatE seem to have overlapping functions, with TatA having by far the more important role.
